AGORA 1.03 Streptococcus equi subsp. equi 4047: Lysine metabolism
Organism: Streptococcus equi subsp. equi 4047
3 reactions.

1. L,L-diaminopimelate aminotransferase
   LL-2,6-Diaminoheptanedioate + 2-Oxoglutarate <=> L-glutamate(1-) + H2O + H+ + 2,3,4,5-Tetrahydrodipicolinate  (cytosol)

2. diaminopimelate epimerase, EC 5.1.1.7
   LL-2,6-Diaminoheptanedioate <=> meso-2,6-Diaminoheptanedioate  (cytosol)

3. L-2-Amino-6-oxopimelate conversion to 2,3,4,5-Tetrahydrodipicolinate (spontaneous)
   L-2-Amino-6-oxopimelate => H2O + H+ + 2,3,4,5-Tetrahydrodipicolinate  (cytosol)
   Genes: unknown gene